Thiamine metabolism in Burkholderia mallei (strain SAVP1)
Subsystem of Path2Models BMID000000140583, a genome-scale metabolic model of Burkholderia mallei (strain SAVP1). It holds 11 reactions and 18 genes.
The model assigns no subsystems; reactions are grouped by the KEGG pathway of their KEGG reaction, so a group may be only a fragment of its pathway. Arrows are two-way because the pipeline did not curate directions.

1. glycine oxidase, EC 1.4.3.19
   2-iminoacetate <=> glycine  (intracellular)
   Genes: BMASAVP1_A3224

2. L-cysteine:[ThiI] sulfurtransferase, EC 2.8.1.7
   L-cysteine zwitterion + [Enzyme]-cysteine <=> L-alanine zwitterion + [Enzyme]-S-sulfanylcysteine  (intracellular)
   Genes: BMASAVP1_0448 or BMASAVP1_1568 or BMASAVP1_A2217 or BMASAVP1_A2402

3. ATP:4-amino-2-methyl-5-phosphomethylpyrimidine phosphotransferase, EC 2.7.4.7
   2-Methyl-4-amino-5-hydroxymethylpyrimidine diphosphate + ADP <=> ATP + 4-amino-2-methyl-5-phosphonatomethylpyrimidine(2-)  (intracellular)
   Genes: BMASAVP1_A0913 or BMASAVP1_A2080 or MetaCyc_GHFL_914_MONOMER or MetaCyc_GHFL_2080_MONOMER

4. ATP:4-amino-5-hydroxymethyl-2-methylpyrimidine 5-phosphotransferase, EC 2.7.1.49
   H(+) + ADP + 4-amino-2-methyl-5-phosphonatomethylpyrimidine(2-) <=> ATP + 4-amino-5-hydroxymethyl-2-methylpyrimidine  (intracellular)
   Genes: BMASAVP1_A0913 or BMASAVP1_A2080 or MetaCyc_GHFL_2080_MONOMER

5. R03472
   4-amino-5-hydroxymethyl-2-methylpyrimidine <=> 5-amino-1-(5-phosphonato-D-ribosyl)imidazol-3-ium  (intracellular)
   Genes: BMASAVP1_A1197

6. 2-methyl-4-amino-5-hydroxymethylpyrimidine-diphosphate:4-methyl-5-(2-phosphoethyl)-thiazole 2-methyl-4-aminopyridine-5-methenyltransferase, EC 2.5.1.3
   H(+) + 2-Methyl-4-amino-5-hydroxymethylpyrimidine diphosphate + 4-methyl-5-(2-phosphonatooxyethyl)thiazole(2-) <=> diphosphate(3-) + thiamine(1+) monophosphate(2-)  (intracellular)
   Genes: BMASAVP1_1467 or BMASAVP1_A3227 or MetaCyc_GHFL_4998_MONOMER or MetaCyc_GHFL_3226_MONOMER

7. ATP:thiamin-phosphate phosphotransferase, EC 2.7.4.16
   ATP + thiamine(1+) monophosphate(2-) <=> ADP + Thiamine diphosphate  (intracellular)
   Genes: BMASAVP1_A0397 or MetaCyc_GHFL_398_MONOMER

8. Thiamin diphosphate phosphohydrolase, EC 3.6.1.15
   H2O + Thiamine diphosphate <=> H(+) + thiamine(1+) monophosphate(2-) + phosphate  (intracellular)
   Genes: BMASAVP1_A0397

9. 1-Deoxy-D-xylulose-5-phosphate pyruvate-lyase (carboxylating), EC 2.2.1.7
   H(+) + pyruvate + D-glyceraldehyde 3-phosphate <=> CO(2) + 1-deoxy-D-xylulose 5-phosphate(2-)  (intracellular)
   Genes: BMASAVP1_1512 or MetaCyc_GHFL_5043_MONOMER

10. 2-(2-carboxy-4-methylthiazol-5-yl)ethyl phosphate isomerase, EC 5.3.99.10
   2-(2-carboxy-4-methylthiazol-5-yl)ethyl phosphate <=> (R,Z)- 2-(2-carboxy-4-methylthiazol-5(2H)-ylidene)ethyl phosphate  (intracellular)

11. ATP:4-methyl-5-(2-hydroxyethyl)-thiazole 2-phosphotransferase, EC 2.7.1.50
   H(+) + ADP + 4-methyl-5-(2-phosphonatooxyethyl)thiazole(2-) <=> ATP + 5-(2-hydroxyethyl)-4-methylthiazole  (intracellular)
   Genes: MetaCyc_GHFL_3226_MONOMER